Carbohydrate Metabolism in Staphylococcus aureus subsp. aureus N315
Subsystem of Published model iSB619, a genome-scale metabolic model of Staphylococcus aureus subsp. aureus N315. It holds 4 reactions and 4 genes.
The model file names no subsystems; reactions are grouped by the subsystem or pathway that their identifiers have in BiGG, VMH, KEGG or MetaCyc, so a group may be only a fragment of its pathway.

1. acetolactate decarboxylase (ACLDC), EC 4.1.1.5
   (S)-2-Acetolactate + H+ -> (R)-Acetoin + CO2  (cytosol)
   Genes: SA2394 or SA2007

2. D-nopaline dehydrogenase (NOPD), EC 1.5.1.19
   H2O + NADP+ + D-Nopaline -> 2-Oxoglutarate + L-Arginine + H+ + NADPH  (cytosol)
   Genes: SA2095

3. D-octopine dehydrogenase (OCTD)
   H2O + NADP+ + Octopine -> L-Arginine + H+ + NADPH + Pyruvate  (cytosol)
   Genes: SA2095

4. undecaprenol kinase (reversible) (UDCPKr)
   ATP + Undecaprenol -> ADP + H+ + Undecaprenyl phosphate  (cytosol)
   Genes: SA0638

Genes: SA2394, SA2007, SA2095, SA0638